Glycerophospholipid metabolism in Escherichia coli MS 185 1 (part 2 of 2)
Subsystem of AGORA2 Escherichia coli MS 185 1, a genome-scale metabolic model of Escherichia coli MS 185 1, version 2.01. It holds 204 reactions and 76 genes.

104. anteisoheptadecanoyl-phosphatidylserine decarboxylase, EC 4.1.1.65
   H+ + Phosphatidylserine (14-methyl-hexadecanoyl, anteiso-C17) → CO2 + Phosphatidylethanolamine (14-methyl-hexadecanoyl, anteiso-C17)  (cytosol)
   Genes: HMPREF9549_RS15495
   MetaNetX MNXR28690

105. isotetradecanoyl-glycerol-3-phosphate O-acyltransferase, EC 2.3.1.15
   Glycerol 3-phosphate + H+ + fa1coa,Iso-C14:0 CoA Isotetradecanoyl-CoA → 1-isotetradecanoyl-sn-glycerol 3-phosphate (12-methyl-tridecanoyl, iso-C14) + CoA  (cytosol)
   Genes: (WP_001272796.1 or HMPREF9549_RS18125) or (HMPREF9549_RS13405 and HMPREF9549_RS01240)
   MetaNetX MNXR28664

106. isotetradecanoyl-1-acylglycerol-3-phosphate O-acyltransferase, EC 2.3.1.51
   1-isotetradecanoyl-sn-glycerol 3-phosphate (12-methyl-tridecanoyl, iso-C14) + fa1coa,Iso-C14:0 CoA Isotetradecanoyl-CoA → CoA + H+ + 1,2-diisotetradecanoyl-sn-glycerol 3-phosphate (12-methyl-tridecanoyl, iso-C14)  (cytosol)
   Genes: HMPREF9549_RS13150
   MetaNetX MNXR28673

107. isotetradecanoyl-phosphatidate cytidylyltransferase, EC 2.7.7.41
   CTP + H+ + 1,2-diisotetradecanoyl-sn-glycerol 3-phosphate (12-methyl-tridecanoyl, iso-C14) → CDP-1,2-diisotetradecanoylglycerol (12-methyl-tridecanoyl, iso-C14) + Diphosphate  (cytosol)
   Genes: WP_000922440.1 or HMPREF9549_RS18935 or HMPREF9549_RS05995
   MetaNetX MNXR80503

108. isotetradecanoyl-CDPdiacylglycerolsn-glycerol-3-phosphate 3-phosphatidyltransferase, EC 2.7.8.5
   CDP-1,2-diisotetradecanoylglycerol (12-methyl-tridecanoyl, iso-C14) + Glycerol 3-phosphate → CMP + H+ + Phosphatidylglycerophosphate (12-methyltridecanoyl, iso-C14)  (cytosol)
   Genes: HMPREF9549_RS02860 or HMPREF9549_RS18930 or WP_001160187.1
   MetaNetX MNXR28718

109. isotetradecanoyl-Phosphatidylglycerophosphate phosphohydrolase, EC 3.1.3.27
   H2O + Phosphatidylglycerophosphate (12-methyltridecanoyl, iso-C14) → Phosphatidylglycerol (12-methyltridecanoyl, iso-C14) + phosphate  (cytosol)
   Genes: (HMPREF9549_RS07150 or WP_000154049.1) or (WP_001256548.1 or HMPREF9549_RS21405)
   MetaNetX MNXR28724

110. isotetradecanoyl-CDPdiacylglycerol-serine O-phosphatidyltransferase, EC 2.7.8.8
   CDP-1,2-diisotetradecanoylglycerol (12-methyl-tridecanoyl, iso-C14) + L-serine → CMP + H+ + Phosphatidylserine (12-methyl-tridecanoyl, iso-C14)  (cytosol)
   Genes: HMPREF9549_RS17175
   MetaNetX MNXR28685

111. isotetradecanoyl-phosphatidylserine decarboxylase, EC 4.1.1.65
   H+ + Phosphatidylserine (12-methyl-tridecanoyl, iso-C14) → CO2 + Phosphatidylethanolamine (12-methyl-tridecanoyl, iso-C14)  (cytosol)
   Genes: HMPREF9549_RS15495
   MetaNetX MNXR28691

112. isopentadecanoyl-glycerol-3-phosphate O-acyltransferase, EC 2.3.1.15
   Glycerol 3-phosphate + H+ + fa3coa,Iso-C15:0 CoA Isopentadecanoyl-CoA → 1-isopentadecanoyl-sn-glycerol 3-phosphate (13-methyl-tetradecanoyl, iso-C15) + CoA  (cytosol)
   Genes: (WP_001272796.1 or HMPREF9549_RS18125) or (HMPREF9549_RS13405 and HMPREF9549_RS01240)
   MetaNetX MNXR28665

113. isopentadecanoyl-1-acylglycerol-3-phosphate O-acyltransferase, EC 2.3.1.51
   1-isopentadecanoyl-sn-glycerol 3-phosphate (13-methyl-tetradecanoyl, iso-C15) + fa3coa,Iso-C15:0 CoA Isopentadecanoyl-CoA → CoA + H+ + 1,2-diisopentadecanoyl-sn-glycerol 3-phosphate (13-methyl-tetradecanoyl, iso-C15)  (cytosol)
   Genes: HMPREF9549_RS13150
   MetaNetX MNXR28674

114. isopentadecanoyl-phosphatidate cytidylyltransferase, EC 2.7.7.41
   CTP + H+ + 1,2-diisopentadecanoyl-sn-glycerol 3-phosphate (13-methyl-tetradecanoyl, iso-C15) → CDP-1,2-diisopentadecanoylglycerol (13-methyl-tetradecanoyl, iso-C15) + Diphosphate  (cytosol)
   Genes: WP_000922440.1 or HMPREF9549_RS18935 or HMPREF9549_RS05995
   MetaNetX MNXR80504

115. isopentadecanoyl-CDPdiacylglycerolsn-glycerol-3-phosphate 3-phosphatidyltransferase, EC 2.7.8.5
   CDP-1,2-diisopentadecanoylglycerol (13-methyl-tetradecanoyl, iso-C15) + Glycerol 3-phosphate → CMP + H+ + Phosphatidylglycerophosphate (13-methyltetradecanoyl, iso-C15)  (cytosol)
   Genes: HMPREF9549_RS02860 or HMPREF9549_RS18930 or WP_001160187.1
   MetaNetX MNXR28719

116. isopentadecanoyl-Phosphatidylglycerophosphate phosphohydrolase, EC 3.1.3.27
   H2O + Phosphatidylglycerophosphate (13-methyltetradecanoyl, iso-C15) → Phosphatidylglycerol (13-methyltetradecanoyl, iso-C15) + phosphate  (cytosol)
   Genes: (HMPREF9549_RS07150 or WP_000154049.1) or (WP_001256548.1 or HMPREF9549_RS21405)
   MetaNetX MNXR28725

117. isopentadecanoyl-CDPdiacylglycerol-serine O-phosphatidyltransferase, EC 2.7.8.8
   CDP-1,2-diisopentadecanoylglycerol (13-methyl-tetradecanoyl, iso-C15) + L-serine → CMP + H+ + Phosphatidylserine (13-methyl-tetradecanoyl, iso-C15)  (cytosol)
   Genes: HMPREF9549_RS17175
   MetaNetX MNXR28686

118. isopentadecanoyl-phosphatidylserine decarboxylase, EC 4.1.1.65
   H+ + Phosphatidylserine (13-methyl-tetradecanoyl, iso-C15) → CO2 + Phosphatidylethanolamine (13-methyl-tetradecanoyl, iso-C15)  (cytosol)
   Genes: HMPREF9549_RS15495
   MetaNetX MNXR28692

119. isohexadecanoyl-glycerol-3-phosphate O-acyltransferase, EC 2.3.1.15
   Glycerol 3-phosphate + H+ + fa6coa,Iso-C16:0 CoA Isohexadecanoyl-CoA → 1-isohexadecanoyl-sn-glycerol 3-phosphate (14-methyl-pentadecanoyl, iso-C16) + CoA  (cytosol)
   Genes: (WP_001272796.1 or HMPREF9549_RS18125) or (HMPREF9549_RS13405 and HMPREF9549_RS01240)
   MetaNetX MNXR28667

120. isohexadecanoyl-1-acylglycerol-3-phosphate O-acyltransferase, EC 2.3.1.51
   1-isohexadecanoyl-sn-glycerol 3-phosphate (14-methyl-pentadecanoyl, iso-C16) + fa6coa,Iso-C16:0 CoA Isohexadecanoyl-CoA → CoA + H+ + 1,2-diisohexadecanoyl-sn-glycerol 3-phosphate (14-methyl-pentadecanoyl, iso-C16)  (cytosol)
   Genes: HMPREF9549_RS13150
   MetaNetX MNXR28676

121. isohexadecanoyl-phosphatidate cytidylyltransferase, EC 2.7.7.41
   CTP + H+ + 1,2-diisohexadecanoyl-sn-glycerol 3-phosphate (14-methyl-pentadecanoyl, iso-C16) → CDP-1,2-diisohexadecanoylglycerol (14-methyl-pentadecanoyl, iso-C16) + Diphosphate  (cytosol)
   Genes: WP_000922440.1 or HMPREF9549_RS05995 or HMPREF9549_RS18935
   MetaNetX MNXR80506

122. isohexadecanoyl-CDPdiacylglycerolsn-glycerol-3-phosphate 3-phosphatidyltransferase, EC 2.7.8.5
   CDP-1,2-diisohexadecanoylglycerol (14-methyl-pentadecanoyl, iso-C16) + Glycerol 3-phosphate → CMP + H+ + Phosphatidylglycerophosphate (14-methylpentadecanoyl, iso-C16)  (cytosol)
   Genes: HMPREF9549_RS02860 or HMPREF9549_RS18930 or WP_001160187.1
   MetaNetX MNXR28721

123. isohexadecanoyl-Phosphatidylglycerophosphate phosphohydrolase, EC 3.1.3.27
   H2O + Phosphatidylglycerophosphate (14-methylpentadecanoyl, iso-C16) → Phosphatidylglycerol (14-methylpentadecanoyl, iso-C16) + phosphate  (cytosol)
   Genes: (WP_000154049.1 or HMPREF9549_RS07150) or (HMPREF9549_RS21405 or WP_001256548.1)
   MetaNetX MNXR28727

124. isohexadecanoyl-CDPdiacylglycerol-serine O-phosphatidyltransferase, EC 2.7.8.8
   CDP-1,2-diisohexadecanoylglycerol (14-methyl-pentadecanoyl, iso-C16) + L-serine → CMP + H+ + Phosphatidylserine (14-methyl-pentadecanoyl, iso-C16)  (cytosol)
   Genes: HMPREF9549_RS17175
   MetaNetX MNXR28688

125. isohexadecanoyl-phosphatidylserine decarboxylase, EC 4.1.1.65
   H+ + Phosphatidylserine (14-methyl-pentadecanoyl, iso-C16) → CO2 + Phosphatidylethanolamine (14-methyl-pentadecanoyl, iso-C16)  (cytosol)
   Genes: HMPREF9549_RS15495
   MetaNetX MNXR28694

126. isoheptadecanoyl-glycerol-3-phosphate O-acyltransferase, EC 2.3.1.15
   Glycerol 3-phosphate + fa11coa, Iso-C17:0 CoA Isoheptadecanoyl-CoA → 1-isoheptadecanoyl-sn-glycerol 3-phosphate (15-methyl-hexadecanoyl, iso-C17) + CoA  (cytosol)
   Genes: (HMPREF9549_RS18125 or WP_001272796.1) or (HMPREF9549_RS13405 and HMPREF9549_RS01240)
   MetaNetX MNXR28662

127. isoheptadecanoyl-1-acylglycerol-3-phosphate O-acyltransferase, EC 2.3.1.51
   1-isoheptadecanoyl-sn-glycerol 3-phosphate (15-methyl-hexadecanoyl, iso-C17) + fa11coa, Iso-C17:0 CoA Isoheptadecanoyl-CoA → CoA + 1,2-diisoheptadecanoyl-sn-glycerol 3-phosphate (15-methyl-hexadecanoyl, iso-C17)  (cytosol)
   Genes: HMPREF9549_RS13150
   MetaNetX MNXR28672

128. isoheptadecanoyl-phosphatidate cytidylyltransferase, EC 2.7.7.41
   CTP + H+ + 1,2-diisoheptadecanoyl-sn-glycerol 3-phosphate (15-methyl-hexadecanoyl, iso-C17) → CDP-1,2-diisoheptadecanoylglycerol (15-methyl-hexadecanoyl, iso-C17) + Diphosphate  (cytosol)
   Genes: WP_000922440.1 or HMPREF9549_RS18935 or HMPREF9549_RS05995
   MetaNetX MNXR80501

129. isoheptadecanoyl-CDPdiacylglycerolsn-glycerol-3-phosphate 3-phosphatidyltransferase, EC 2.7.8.5
   CDP-1,2-diisoheptadecanoylglycerol (15-methyl-hexadecanoyl, iso-C17) + Glycerol 3-phosphate → CMP + H+ + Phosphatidylglycerophosphate (15-methyl-hexadecanoyl, iso-C17)  (cytosol)
   Genes: WP_001160187.1 or HMPREF9549_RS02860 or HMPREF9549_RS18930
   MetaNetX MNXR28716

130. isoheptadecanoyl-Phosphatidylglycerophosphate phosphohydrolase, EC 3.1.3.27
   H2O + Phosphatidylglycerophosphate (15-methyl-hexadecanoyl, iso-C17) → Phosphatidylglycerol (15-methyl-hexadecanoyl, iso-C17) + phosphate  (cytosol)
   Genes: (HMPREF9549_RS07150 or WP_000154049.1) or (WP_001256548.1 or HMPREF9549_RS21405)
   MetaNetX MNXR28722

131. isoheptadecanoyl-CDPdiacylglycerol-serine O-phosphatidyltransferase, EC 2.7.8.8
   CDP-1,2-diisoheptadecanoylglycerol (15-methyl-hexadecanoyl, iso-C17) + L-serine → CMP + H+ + Phosphatidylserine (15-methyl-hexadecanoyl, iso-C17)  (cytosol)
   Genes: HMPREF9549_RS17175
   MetaNetX MNXR28683

132. isoheptadecanoyl-phosphatidylserine decarboxylase, EC 4.1.1.65
   H+ + Phosphatidylserine (15-methyl-hexadecanoyl, iso-C17) → CO2 + Phosphatidylethanolamine (15-methyl-hexadecanoyl, iso-C17)  (cytosol)
   Genes: HMPREF9549_RS15495
   MetaNetX MNXR28689

133. Glycerol-3-Phosphate Dehydrogenase (NAD), EC 1.1.1.94
   Glycerol 3-phosphate + NAD+ ⇌ Dihydroxyacetone phosphate + H+ + NADH  (cytosol)
   Genes: HMPREF9549_RS16420 or HMPREF9549_RS16420
   MetaNetX MNXR2438

134. Alkaline Phosphatase, EC 3.1.3.1
   Dihydroxyacetone phosphate + H2O → glycerone + phosphate  (cytosol)
   Genes: (WP_050413857.1 or HMPREF9549_RS07315) or WP_000114254.1
   MetaNetX MNXR662

135. Acyl-CoA:glycerone-phosphate O-acyltransferase
   Acyl coenzyme A + Dihydroxyacetone phosphate ⇌ 1-acylglycerone 3-phosphate(2-) + CoA + H+  (cytosol)
   Genes: WP_001122785.1 or HMPREF9549_RS18295

136. glycerol-3-phosphate dehydrogenase (NADP), EC 1.1.1.94
   Glycerol 3-phosphate + NADP+ → Dihydroxyacetone phosphate + H+ + NADPH  (cytosol)
   Genes: HMPREF9549_RS16420 or HMPREF9549_RS16420
   Rhea 11099; KEGG R00844; MetaNetX MNXR99877

137. glycerol-3-phosphate dehydrogenase (ubiquinone-8), EC 1.1.99.5
   Glycerol 3-phosphate + Ubiquinone-8 → Dihydroxyacetone phosphate + Ubiquinol-8  (cytosol)
   Genes: WP_000448156.1
   MetaNetX MNXR69074

138. glycerol-3-phosphate dehydrogenase (menaquinone-8), EC 1.1.99.5
   Glycerol 3-phosphate + Menaquinone 8 → Dihydroxyacetone phosphate + Menaquinol 8  (cytosol)
   Genes: HMPREF9549_RS04255 or ((HMPREF9549_RS09710 or WP_001209933.1) and HMPREF9549_RS09715)
   MetaNetX MNXR26706

139. glycerol-3-phosphate dehydrogenase (demethylmenaquinone-8), EC 1.1.99.5
   2-Demethylmenaquinone 8 + Glycerol 3-phosphate → 2-Demethylmenaquinol 8 + Dihydroxyacetone phosphate  (cytosol)
   Genes: HMPREF9549_RS04255 or ((HMPREF9549_RS09710 or WP_001209933.1) and HMPREF9549_RS09715)
   MetaNetX MNXR69075

140. glycerol 3 phosphate dehydrogenase FAD irreversible
   FAD + Glycerol 3-phosphate → Dihydroxyacetone phosphate + FADH2  (cytosol)
   Genes: (WP_001209933.1 or HMPREF9549_RS09710) or HMPREF9549_RS04255 or HMPREF9549_RS09715 or WP_000448156.1

141. Phosphatidylserine syntase (n-C14:0), EC 2.7.8.8
   CDP-1,2-ditetradecanoylglycerol + L-serine → CMP + H+ + phosphatidylserine (ditetradecanoyl, n-C14:0)  (cytosol)
   Genes: HMPREF9549_RS17175
   MetaNetX MNXR69813

142. Phosphatidylserine decarboxylase (n-C14:0), EC 4.1.1.65
   H+ + phosphatidylserine (ditetradecanoyl, n-C14:0) → CO2 + phosphatidylethanolamine (ditetradecanoyl, n-C14:0)  (cytosol)
   Genes: HMPREF9549_RS15495
   MetaNetX MNXR69802

143. N-Acyl-L-amino-acid amidohydrolase
   N-Acyl-L-amino acid + H2O ⇌ R total + H+ + L-2-Amino acid  (cytosol)
   Genes: WP_001277797.1

144. 6-carboxyhexanoate-CoA ligase, EC 6.2.1.14
   ATP + CoA + Pimelate → AMP + Pimeloyl-CoA + Diphosphate  (cytosol)
   MetaNetX MNXR1141

145. diacylglycerol kinase (n-C12:0), EC 2.7.1.107
   1,2-Diacyl-sn-glycerol (didodecanoyl, n-C12:0) + ATP → ADP + H+ + 1,2-didodecanoyl-sn-glycerol 3-phosphate  (cytosol)
   Genes: WP_000002907.1 or HMPREF9549_RS18120
   MetaNetX MNXR94179

146. diacylglycerol kinase (n-C14:0), EC 2.7.1.107
   1,2-Diacyl-sn-glycerol (ditetradecanoyl, n-C14:0) + ATP → ADP + H+ + 1,2-ditetradecanoyl-sn-glycerol 3-phosphate  (cytosol)
   Genes: WP_000002907.1 or HMPREF9549_RS18120
   MetaNetX MNXR94180

147. diacylglycerol kinase (n-C14:1), EC 2.7.1.107
   1,2-Diacyl-sn-glycerol (ditetradec-7-enoyl, n-C14:1) + ATP → ADP + H+ + 1,2-ditetradec-7-enoyl-sn-glycerol 3-phosphate  (cytosol)
   Genes: HMPREF9549_RS18120 or WP_000002907.1
   MetaNetX MNXR94181

148. diacylglycerol kinase (n-C16:0), EC 2.7.1.107
   1,2-Diacyl-sn-glycerol (dihexadecanoyl, n-C16:0) + ATP → ADP + H+ + 1,2-dihexadecanoyl-sn-glycerol 3-phosphate  (cytosol)
   Genes: HMPREF9549_RS18120 or WP_000002907.1
   MetaNetX MNXR82117

149. diacylglycerol kinase (n-C16:1), EC 2.7.1.107
   1,2-Diacyl-sn-glycerol (dihexadec-9-enoyl, n-C16:1) + ATP → ADP + H+ + 1,2-dihexadec-9-enoyl-sn-glycerol 3-phosphate  (cytosol)
   Genes: WP_000002907.1 or HMPREF9549_RS18120
   MetaNetX MNXR94182

150. diacylglycerol kinase (n-C18:0), EC 2.7.1.107
   1,2-Diacyl-sn-glycerol (dioctadecanoyl, n-C18:0) + ATP → ADP + H+ + 1,2-dioctadecanoyl-sn-glycerol 3-phosphate  (cytosol)
   Genes: WP_000002907.1 or HMPREF9549_RS18120
   MetaNetX MNXR94183

151. diacylglycerol kinase (n-C18:1), EC 2.7.1.107
   1,2-Diacyl-sn-glycerol (dioctadec-11-enoyl, n-C18:1) + ATP → ADP + H+ + 1,2-dioctadec-11-enoyl-sn-glycerol 3-phosphate  (cytosol)
   Genes: WP_000002907.1 or HMPREF9549_RS18120
   MetaNetX MNXR94184

152. Ethanolamine-Phosphate Cytidylyltransferase, EC 2.7.7.14
   (2-Aminoethyl)phosphonate + CTP + H+ → CMP-2-aminoethylphosphonate + Diphosphate  (cytosol)
   Genes: HMPREF9549_RS06255

153. Glycerophosphodiester Phosphodiesterase (Glycerophosphocholine), EC 3.1.4.2, 3.1.4.46
   sn-Glycero-3-phosphocholine + H2O → Choline + Glycerol 3-phosphate + H+  (cytosol)
   Genes: (WP_000073572.1 or HMPREF9549_RS04400 or WP_000779093.1) or HMPREF9549_RS09725
   Rhea 16064; KEGG R01030; MetaNetX MNXR100410

154. Choline dehydrogenase (NADP)
   Choline + NADP+ ⇌ betaine aldehyde + H+ + NADPH  (cytosol)
   Genes: HMPREF9549_RS17865 or HMPREF9549_RS12750 or WP_032297002.1 or HMPREF9549_RS19775 or HMPREF9549_RS21915 or WP_000737369.1 or HMPREF9549_RS19320 or HMPREF9549_RS18470 or WP_000234746.1 or HMPREF9549_RS08990 or WP_001528388.1

155. Phosphatidylcholine:Sterol O-Acyltransferase, EC 2.3.1.43
   cholesterol + Phosphatidylcholine → lysophosphatidylcholine + cholesterol ester  (cytosol)
   Genes: WP_000524962.1 or HMPREF9549_RS00445 or WP_000638120.1
   Rhea 21207; KEGG R02114

156. Lysolecithin 2,3-acylmutase
   2-Acyl-Sn-Glycero-3-Phosphocholine ⇌ lysophosphatidylcholine  (cytosol)
   Genes: WP_000071137.1 or HMPREF9549_RS13940

157. anteisoheptadecanoyl-Diacylglycerol kinase, EC 2.7.1.107
   1,2-Dianteisoheptadecanoyl-sn-glycerol + ATP → ADP + H+ + 1,2-dianteisoheptadecanoyl-sn-glycerol 3-phosphate (14-methyl-hexadecanoyl, anteiso-C17)  (cytosol)
   Genes: HMPREF9549_RS18120 or WP_000002907.1
   MetaNetX MNXR28711

158. anteisopentadecanoyl-Diacylglycerol kinase, EC 2.7.1.107
   1,2-Dianteisopentadecanoyl-sn-glycerol + ATP → ADP + H+ + 1,2-dianteisopentadecanoyl-sn-glycerol 3-phosphate (12-methyl-tetradecanoyl, anteiso-C15)  (cytosol)
   Genes: WP_000002907.1 or HMPREF9549_RS18120
   MetaNetX MNXR28714

159. isoheptadecanoyl-Diacylglycerol kinase, EC 2.7.1.107
   1,2-Diisoheptadecanoyl-sn-glycerol + ATP → ADP + H+ + 1,2-diisoheptadecanoyl-sn-glycerol 3-phosphate (15-methyl-hexadecanoyl, iso-C17)  (cytosol)
   Genes: HMPREF9549_RS18120 or WP_000002907.1
   MetaNetX MNXR28710

160. isohexadecanoyl-Diacylglycerol kinase, EC 2.7.1.107
   1,2-Diisohexadecanoyl-sn-glycerol + ATP → ADP + H+ + 1,2-diisohexadecanoyl-sn-glycerol 3-phosphate (14-methyl-pentadecanoyl, iso-C16)  (cytosol)
   Genes: WP_000002907.1 or HMPREF9549_RS18120
   MetaNetX MNXR28715

161. isopentadecanoyl-Diacylglycerol kinase, EC 2.7.1.107
   1,2-Diisopentadecanoyl-sn-glycerol + ATP → ADP + H+ + 1,2-diisopentadecanoyl-sn-glycerol 3-phosphate (13-methyl-tetradecanoyl, iso-C15)  (cytosol)
   Genes: WP_000002907.1 or HMPREF9549_RS18120
   MetaNetX MNXR28713

162. isotetradecanoyl-Diacylglycerol kinase, EC 2.7.1.107
   1,2-Diisotetradecanoyl-sn-glycerol + ATP → ADP + H+ + 1,2-diisotetradecanoyl-sn-glycerol 3-phosphate (12-methyl-tridecanoyl, iso-C14)  (cytosol)
   Genes: HMPREF9549_RS18120 or WP_000002907.1
   MetaNetX MNXR28712

163. Lysophospholipase L1 (2-acylglycerophosphoethanolamine, n-C12:0), EC 3.1.1.5
   1-Acyl-sn-glycero-3-phosphoethanolamine (n-C12:0) + H2O → laurate + sn-Glycero-3-phosphoethanolamine + H+  (cytosol)
   Genes: WP_000487675.1 or HMPREF9549_RS16900
   MetaNetX MNXR94194

164. Glycerophosphodiester phosphodiesterase (Glycerophosphoethanolamine), EC 3.1.4.46
   sn-Glycero-3-phosphoethanolamine + H2O → Ethanolamine + Glycerol 3-phosphate + H+  (cytosol)
   Genes: (WP_000073572.1 or HMPREF9549_RS04400 or WP_000779093.1) or HMPREF9549_RS09725
   MetaNetX MNXR2803

165. Lysophospholipase L1 (2-acylglycerophosphoethanolamine, n-C14:0), EC 3.1.1.5
   1-Acyl-sn-glycero-3-phosphoethanolamine (n-C14:0) + H2O → sn-Glycero-3-phosphoethanolamine + H+ + tetradecanoate (n-C14:0)  (cytosol)
   Genes: HMPREF9549_RS16900 or WP_000487675.1
   MetaNetX MNXR3277

166. Lysophospholipase L1 (2-acylglycerophosphoethanolamine, n-C14:1), EC 3.1.1.5
   1-Acyl-sn-glycero-3-phosphoethanolamine (n-C14:1) + H2O → sn-Glycero-3-phosphoethanolamine + H+ + tetradecenoate (n-C14:1)  (cytosol)
   Genes: HMPREF9549_RS16900 or WP_000487675.1
   MetaNetX MNXR94195

167. Lysophospholipase L1 (2-acylglycerophosphoethanolamine, n-C16:0), EC 3.1.1.5
   1-Acyl-sn-glycero-3-phosphoethanolamine (n-C16:0) + H2O → sn-Glycero-3-phosphoethanolamine + H+ + Hexadecanoate (n-C16:0)  (cytosol)
   Genes: HMPREF9549_RS16900 or WP_000487675.1
   MetaNetX MNXR3279

168. Lysophospholipase L1 (2-acylglycerophosphoethanolamine, n-C16:1), EC 3.1.1.5
   1-Acyl-sn-glycero-3-phosphoethanolamine (n-C16:1) + H2O → sn-Glycero-3-phosphoethanolamine + H+ + Hexadecenoate (n-C16:1)  (cytosol)
   Genes: WP_000487675.1 or HMPREF9549_RS16900
   MetaNetX MNXR94196

169. Lysophospholipase L1 (2-acylglycerophosphoethanolamine, n-C18:0), EC 3.1.1.5
   1-Acyl-sn-glycero-3-phosphoethanolamine (n-C18:0) + H2O → sn-Glycero-3-phosphoethanolamine + H+ + octadecanoate (n-C18:0)  (cytosol)
   Genes: HMPREF9549_RS16900 or WP_000487675.1
   MetaNetX MNXR80382

170. Lysophospholipase L1 (2-acylglycerophosphoethanolamine, n-C18:1), EC 3.1.1.5
   1-Acyl-sn-glycero-3-phosphoethanolamine (n-C18:1) + H2O → sn-Glycero-3-phosphoethanolamine + H+ + octadecenoate (n-C18:1)  (cytosol)
   Genes: HMPREF9549_RS16900 or WP_000487675.1
   MetaNetX MNXR80383

171. Lysophospholipase L1 (2-acylglycerophosphoglycerol, n-C12:0), EC 3.1.1.5
   1-Acyl-sn-glycero-3-phosphoglycerol (n-C12:0) + H2O → laurate + Glycerophosphoglycerol + H+  (cytosol)
   Genes: WP_000487675.1 or HMPREF9549_RS16900
   MetaNetX MNXR94197

172. Glycerophosphodiester phosphodiesterase (Glycerophosphoglycerol), EC 3.1.4.46
   Glycerophosphoglycerol + H2O → Glycerol 3-phosphate + Glycerol + H+  (cytosol)
   Genes: (WP_000073572.1 or HMPREF9549_RS04400 or WP_000779093.1) or HMPREF9549_RS09725
   MetaNetX MNXR69183

173. Lysophospholipase L1 (2-acylglycerophosphoglycerol, n-C14:0), EC 3.1.1.5
   1-Acyl-sn-glycero-3-phosphoglycerol (n-C14:0) + H2O → Glycerophosphoglycerol + H+ + tetradecanoate (n-C14:0)  (cytosol)
   Genes: HMPREF9549_RS16900 or WP_000487675.1
   MetaNetX MNXR94198

174. Lysophospholipase L1 (2-acylglycerophosphoglycerol, n-C14:1), EC 3.1.1.5
   1-Acyl-sn-glycero-3-phosphoglycerol (n-C14:1) + H2O → Glycerophosphoglycerol + H+ + tetradecenoate (n-C14:1)  (cytosol)
   Genes: WP_000487675.1 or HMPREF9549_RS16900
   MetaNetX MNXR94199

175. Lysophospholipase L1 (2-acylglycerophosphoglycerol, n-C16:0), EC 3.1.1.5
   1-Acyl-sn-glycero-3-phosphoglycerol (n-C16:0) + H2O → Glycerophosphoglycerol + H+ + Hexadecanoate (n-C16:0)  (cytosol)
   Genes: WP_000487675.1 or HMPREF9549_RS16900
   MetaNetX MNXR94200

176. Lysophospholipase L1 (2-acylglycerophosphoglycerol, n-C16:1), EC 3.1.1.5
   1-Acyl-sn-glycero-3-phosphoglycerol (n-C16:1) + H2O → Glycerophosphoglycerol + H+ + Hexadecenoate (n-C16:1)  (cytosol)
   Genes: WP_000487675.1 or HMPREF9549_RS16900
   MetaNetX MNXR94201

177. Lysophospholipase L1 (2-acylglycerophosphoglycerol, n-C18:0), EC 3.1.1.5
   1-Acyl-sn-glycero-3-phosphoglycerol (n-C18:0) + H2O → Glycerophosphoglycerol + H+ + octadecanoate (n-C18:0)  (cytosol)
   Genes: WP_000487675.1 or HMPREF9549_RS16900
   MetaNetX MNXR94202

178. Lysophospholipase L1 (2-acylglycerophosphoglycerol, n-C18:1), EC 3.1.1.5
   1-Acyl-sn-glycero-3-phosphoglycerol (n-C18:1) + H2O → Glycerophosphoglycerol + H+ + octadecenoate (n-C18:1)  (cytosol)
   Genes: WP_000487675.1 or HMPREF9549_RS16900
   MetaNetX MNXR69346

179. Lysophospholipase L2 (2-acylglycerophosphotidate, n-C12:0), EC 3.1.1.5
   2-dodecanoyl-sn-glycerol 3-phosphate + H2O → laurate + Glycerol 3-phosphate + 2 H+  (cytosol)
   Genes: HMPREF9549_RS16900 or WP_000487675.1
   MetaNetX MNXR69347

180. Lysophospholipase L2 (2-acylglycerophosphotidate, n-C14:0), EC 3.1.1.5
   2-tetradecanoyl-sn-glycerol 3-phosphate + H2O → Glycerol 3-phosphate + 2 H+ + tetradecanoate (n-C14:0)  (cytosol)
   Genes: WP_000487675.1 or HMPREF9549_RS16900
   MetaNetX MNXR69348

181. Lysophospholipase L2 (2-acylglycerophosphotidate, n-C14:1), EC 3.1.1.5
   2-tetradec-7-enoyl-sn-glycerol 3-phosphate + H2O → Glycerol 3-phosphate + 2 H+ + tetradecenoate (n-C14:1)  (cytosol)
   Genes: WP_000487675.1 or HMPREF9549_RS16900
   MetaNetX MNXR69349

182. Lysophospholipase L2 (2-acylglycerophosphotidate, n-C16:0), EC 3.1.1.5
   2-hexadecanoyl-sn-glycerol 3-phosphate + H2O → Glycerol 3-phosphate + 2 H+ + Hexadecanoate (n-C16:0)  (cytosol)
   Genes: WP_000487675.1 or HMPREF9549_RS16900
   MetaNetX MNXR83224

183. Lysophospholipase L2 (2-acylglycerophosphotidate, n-C16:1), EC 3.1.1.5
   2-hexadec-9-enoyl-sn-glycerol 3-phosphate + H2O → Glycerol 3-phosphate + 2 H+ + Hexadecenoate (n-C16:1)  (cytosol)
   Genes: WP_000487675.1 or HMPREF9549_RS16900
   MetaNetX MNXR80385

184. Lysophospholipase L2 (2-acylglycerophosphotidate, n-C18:0), EC 3.1.1.5
   2-octadecanoyl-sn-glycerol 3-phosphate + H2O → Glycerol 3-phosphate + 2 H+ + octadecanoate (n-C18:0)  (cytosol)
   Genes: HMPREF9549_RS16900 or WP_000487675.1
   MetaNetX MNXR83225

185. Lysophospholipase L2 (2-acylglycerophosphotidate, n-C18:1), EC 3.1.1.5
   2-octadec-11-enoyl-sn-glycerol 3-phosphate + H2O → Glycerol 3-phosphate + 2 H+ + octadecenoate (n-C18:1)  (cytosol)
   Genes: WP_000487675.1 or HMPREF9549_RS16900
   MetaNetX MNXR69352

186. Lysophospholipase L2 (2-acylglycerophosphoethanolamine, n-C12:0), EC 3.1.1.5
   2-Acyl-sn-glycero-3-phosphoethanolamine (n-C12:0) + H2O → laurate + sn-Glycero-3-phosphoethanolamine + H+  (cytosol)
   Genes: WP_000487675.1 or HMPREF9549_RS16900
   MetaNetX MNXR94217

187. Lysophospholipase L2 (2-acylglycerophosphoethanolamine, n-C14:0), EC 3.1.1.5
   2-Acyl-sn-glycero-3-phosphoethanolamine (n-C14:0) + H2O → sn-Glycero-3-phosphoethanolamine + H+ + tetradecanoate (n-C14:0)  (cytosol)
   Genes: WP_000487675.1 or HMPREF9549_RS16900
   MetaNetX MNXR3312

188. Lysophospholipase L2 (2-acylglycerophosphoethanolamine, n-C14:1), EC 3.1.1.5
   2-Acyl-sn-glycero-3-phosphoethanolamine (n-C14:1) + H2O → sn-Glycero-3-phosphoethanolamine + H+ + tetradecenoate (n-C14:1)  (cytosol)
   Genes: HMPREF9549_RS16900 or WP_000487675.1
   MetaNetX MNXR94218

189. Lysophospholipase L2 (2-acylglycerophosphoethanolamine, n-C16:0), EC 3.1.1.5
   2-Acyl-sn-glycero-3-phosphoethanolamine (n-C16:0) + H2O → sn-Glycero-3-phosphoethanolamine + H+ + Hexadecanoate (n-C16:0)  (cytosol)
   Genes: HMPREF9549_RS16900 or WP_000487675.1
   MetaNetX MNXR69370

190. Lysophospholipase L2 (2-acylglycerophosphoethanolamine, n-C16:1), EC 3.1.1.5
   2-Acyl-sn-glycero-3-phosphoethanolamine (n-C16:1) + H2O → sn-Glycero-3-phosphoethanolamine + H+ + Hexadecenoate (n-C16:1)  (cytosol)
   Genes: HMPREF9549_RS16900 or WP_000487675.1
   MetaNetX MNXR94219

191. Lysophospholipase L2 (2-acylglycerophosphoethanolamine, n-C18:0), EC 3.1.1.5
   2-Acyl-sn-glycero-3-phosphoethanolamine (n-C18:0) + H2O → sn-Glycero-3-phosphoethanolamine + H+ + octadecanoate (n-C18:0)  (cytosol)
   Genes: HMPREF9549_RS16900 or WP_000487675.1
   MetaNetX MNXR69371

192. Lysophospholipase L2 (2-acylglycerophosphoethanolamine, n-C18:1), EC 3.1.1.5
   2-Acyl-sn-glycero-3-phosphoethanolamine (n-C18:1) + H2O → sn-Glycero-3-phosphoethanolamine + H+ + octadecenoate (n-C18:1)  (cytosol)
   Genes: HMPREF9549_RS16900 or WP_000487675.1
   MetaNetX MNXR94220

193. Lysophospholipase L2 (2-acylglycerophosphoglycerol, n-C12:0), EC 3.1.1.5
   2-Acyl-sn-glycero-3-phosphoglycerol (n-C12:0) + H2O → laurate + Glycerophosphoglycerol + H+  (cytosol)
   Genes: HMPREF9549_RS16900 or WP_000487675.1
   MetaNetX MNXR94221

194. Lysophospholipase L2 (2-acylglycerophosphoglycerol, n-C14:0), EC 3.1.1.5
   2-Acyl-sn-glycero-3-phosphoglycerol (n-C14:0) + H2O → Glycerophosphoglycerol + H+ + tetradecanoate (n-C14:0)  (cytosol)
   Genes: HMPREF9549_RS16900 or WP_000487675.1
   MetaNetX MNXR94222

195. Lysophospholipase L2 (2-acylglycerophosphoglycerol, n-C14:1), EC 3.1.1.5
   2-Acyl-sn-glycero-3-phosphoglycerol (n-C14:1) + H2O → Glycerophosphoglycerol + H+ + tetradecenoate (n-C14:1)  (cytosol)
   Genes: HMPREF9549_RS16900 or WP_000487675.1
   MetaNetX MNXR94223

196. Lysophospholipase L2 (2-acylglycerophosphoglycerol, n-C16:0), EC 3.1.1.5
   2-Acyl-sn-glycero-3-phosphoglycerol (n-C16:0) + H2O → Glycerophosphoglycerol + H+ + Hexadecanoate (n-C16:0)  (cytosol)
   Genes: WP_000487675.1 or HMPREF9549_RS16900
   MetaNetX MNXR94224

197. Lysophospholipase L2 (2-acylglycerophosphoglycerol, n-C16:1), EC 3.1.1.5
   2-Acyl-sn-glycero-3-phosphoglycerol (n-C16:1) + H2O → Glycerophosphoglycerol + H+ + Hexadecenoate (n-C16:1)  (cytosol)
   Genes: WP_000487675.1 or HMPREF9549_RS16900
   MetaNetX MNXR94225

198. Lysophospholipase L2 (2-acylglycerophosphoglycerol, n-C18:0), EC 3.1.1.5
   2-Acyl-sn-glycero-3-phosphoglycerol (n-C18:0) + H2O → Glycerophosphoglycerol + H+ + octadecanoate (n-C18:0)  (cytosol)
   Genes: WP_000487675.1 or HMPREF9549_RS16900
   MetaNetX MNXR94226

199. Lysophospholipase L2 (2-acylglycerophosphoglycerol, n-C18:1), EC 3.1.1.5
   2-Acyl-sn-glycero-3-phosphoglycerol (n-C18:1) + H2O → Glycerophosphoglycerol + H+ + octadecenoate (n-C18:1)  (cytosol)
   Genes: WP_000487675.1 or HMPREF9549_RS16900
   MetaNetX MNXR94227

200. Serine-phosphoethanolamine ethanolaminephosphohydrolase
   H2O + Serine phosphoethanolamine ⇌ O-phosphonatoethanaminium(1-) + H+ + L-serine  (cytosol)
   Genes: HMPREF9549_RS13250

201. Phosphoethanolamine Cytidyltransferase, EC 2.7.7.14
   CTP + O-phosphonatoethanaminium(1-) + H+ → CDP-ethanolamine(1-) + Diphosphate  (cytosol)
   Genes: HMPREF9549_RS06255
   Rhea 24595; KEGG R02038; MetaNetX MNXR102498

202. Alkyl Acylglycerol Phosphoethanolamine Transferase
   1-alkyl 2-acylglycerol + CDP-ethanolamine(1-) + H+ → 1-alkyl 2-acylglycerol 3-phosphoethanolamine + CMP + H2O  (cytosol)
   Genes: WP_000964134.1 or HMPREF9549_RS11800

203. S-Adenosyl-L-Methionine:Ethanolamine-Phosphate N-Methyltransferase, EC 2.1.1.103
   S-Adenosyl-L-methionine + O-phosphonatoethanaminium(1-) ⇌ N-methylethanolaminium phosphate(1-) + S-Adenosyl-L-homocysteine + H+  (cytosol)
   Genes: WP_000139093.1
   KEGG R02037; MetaNetX MNXR105345

204. CTP:N-methylethanolamine-phosphate cytidylyltransferase
   N-methylethanolaminium phosphate(1-) + CTP + H+ ⇌ CDP-N-methylethanolamine + Diphosphate  (cytosol)
   Genes: WP_000246149.1 or HMPREF9549_RS07665